One subsystem of The Consensus Genome-Scale Metabolic Model of Yeast (hongzhonglu/digital_cell_course), a genome-scale metabolic model of Saccharomyces cerevisiae S288C: 177 reactions and 21 genes (part 2 of 2).

reaction | equation | compartment | EC | gene rule | PMID
CL (1-18:0, 2-16:1, 3-18:1, 4-16:1) phospholipase (1-position), mitochondrial membrane | H2O + cardiolipin (1-18:0, 2-16:1, 3-18:1, 4-16:1) → H+ + monolysocardiolipin (2-16:1, 3-18:1, 4-16:1) + stearate | mitochondrial membrane | 3.5.1.- | CLD1 [YGR110W] | 22345606
CL (1-18:0, 2-16:1, 3-16:0, 4-18:1) phospholipase (1-position), mitochondrial membrane | H2O + cardiolipin (1-18:0, 2-16:1, 3-16:0, 4-18:1) → H+ + monolysocardiolipin (2-16:1, 3-16:0, 4-18:1) + stearate | mitochondrial membrane | 3.5.1.- | CLD1 [YGR110W] | 22345606
CL (1-18:0, 2-16:1, 3-16:1, 4-18:1) phospholipase (1-position), mitochondrial membrane | H2O + cardiolipin (1-18:0, 2-16:1, 3-16:1, 4-18:1) → H+ + monolysocardiolipin (2-16:1, 3-16:1, 4-18:1) + stearate | mitochondrial membrane | 3.5.1.- | CLD1 [YGR110W] | 22345606
CL (1-16:0, 2-18:1, 3-16:0, 4-16:1) phospholipase (1-position), mitochondrial membrane | H2O + cardiolipin (1-16:0, 2-18:1, 3-16:0, 4-16:1) → H+ + palmitate + monolysocardiolipin (2-18:1, 3-16:0, 4-16:1) | mitochondrial membrane | 3.5.1.- | CLD1 [YGR110W] | 22345606
CL (1-16:0, 2-18:1, 3-16:1, 4-16:1) phospholipase (1-position), mitochondrial membrane | H2O + cardiolipin (1-16:0, 2-18:1, 3-16:1, 4-16:1) → H+ + palmitate + monolysocardiolipin (2-18:1, 3-16:1, 4-16:1) | mitochondrial membrane | 3.5.1.- | CLD1 [YGR110W] | 22345606
CL (1-16:0, 2-18:1, 3-18:0, 4-16:1) phospholipase (1-position), mitochondrial membrane | H2O + cardiolipin (1-16:0, 2-18:1, 3-18:0, 4-16:1) → H+ + palmitate + monolysocardiolipin (2-18:1, 3-18:0, 4-16:1) | mitochondrial membrane | 3.5.1.- | CLD1 [YGR110W] | 22345606
CL (1-16:0, 2-18:1, 3-18:1, 4-16:1) phospholipase (1-position), mitochondrial membrane | H2O + cardiolipin (1-16:0, 2-18:1, 3-18:1, 4-16:1) → H+ + palmitate + monolysocardiolipin (2-18:1, 3-18:1, 4-16:1) | mitochondrial membrane | 3.5.1.- | CLD1 [YGR110W] | 22345606
CL (1-16:0, 2-18:1, 3-16:0, 4-18:1) phospholipase (1-position), mitochondrial membrane | H2O + cardiolipin (1-16:0, 2-18:1, 3-16:0, 4-18:1) → H+ + palmitate + monolysocardiolipin (2-18:1, 3-16:0, 4-18:1) | mitochondrial membrane | 3.5.1.- | CLD1 [YGR110W] | 22345606
CL (1-16:0, 2-18:1, 3-16:1, 4-18:1) phospholipase (1-position), mitochondrial membrane | H2O + cardiolipin (1-16:0, 2-18:1, 3-16:1, 4-18:1) → H+ + palmitate + monolysocardiolipin (2-18:1, 3-16:1, 4-18:1) | mitochondrial membrane | 3.5.1.- | CLD1 [YGR110W] | 22345606
CL (1-16:0, 2-16:1, 3-16:0, 4-16:1) phospholipase (3-position), mitochondrial membrane | H2O + cardiolipin (1-16:0, 2-16:1, 3-16:0, 4-16:1) → H+ + palmitate + monolysocardiolipin (1-16:0, 2-16:1, 4-16:1) | mitochondrial membrane | 3.5.1.- | CLD1 [YGR110W] | 22345606
CL (1-16:0, 2-16:1, 3-18:0, 4-16:1) phospholipase (3-position), mitochondrial membrane | H2O + cardiolipin (1-16:0, 2-16:1, 3-18:0, 4-16:1) → H+ + stearate + monolysocardiolipin (1-16:0, 2-16:1, 4-16:1) | mitochondrial membrane | 3.5.1.- | CLD1 [YGR110W] | 22345606
CL (1-16:0, 2-16:1, 3-16:0, 4-18:1) phospholipase (3-position), mitochondrial membrane | H2O + cardiolipin (1-16:0, 2-16:1, 3-16:0, 4-18:1) → H+ + palmitate + monolysocardiolipin (1-16:0, 2-16:1, 4-18:1) | mitochondrial membrane | 3.5.1.- | CLD1 [YGR110W] | 22345606
CL (1-16:1, 2-16:1, 3-16:0, 4-16:1) phospholipase (3-position), mitochondrial membrane | H2O + cardiolipin (1-16:1, 2-16:1, 3-16:0, 4-16:1) → H+ + palmitate + monolysocardiolipin (1-16:1, 2-16:1, 4-16:1) | mitochondrial membrane | 3.5.1.- | CLD1 [YGR110W] | 22345606
CL (1-16:1, 2-16:1, 3-18:0, 4-16:1) phospholipase (3-position), mitochondrial membrane | H2O + cardiolipin (1-16:1, 2-16:1, 3-18:0, 4-16:1) → H+ + stearate + monolysocardiolipin (1-16:1, 2-16:1, 4-16:1) | mitochondrial membrane | 3.5.1.- | CLD1 [YGR110W] | 22345606
CL (1-16:1, 2-16:1, 3-16:0, 4-18:1) phospholipase (3-position), mitochondrial membrane | H2O + cardiolipin (1-16:1, 2-16:1, 3-16:0, 4-18:1) → H+ + palmitate + monolysocardiolipin (1-16:1, 2-16:1, 4-18:1) | mitochondrial membrane | 3.5.1.- | CLD1 [YGR110W] | 22345606
CL (1-18:0, 2-16:1, 3-16:0, 4-16:1) phospholipase (3-position), mitochondrial membrane | H2O + cardiolipin (1-18:0, 2-16:1, 3-16:0, 4-16:1) → H+ + palmitate + monolysocardiolipin (1-18:0, 2-16:1, 4-16:1) | mitochondrial membrane | 3.5.1.- | CLD1 [YGR110W] | 22345606
CL (1-18:0, 2-16:1, 3-18:0, 4-16:1) phospholipase (3-position), mitochondrial membrane | H2O + cardiolipin (1-18:0, 2-16:1, 3-18:0, 4-16:1) → H+ + stearate + monolysocardiolipin (1-18:0, 2-16:1, 4-16:1) | mitochondrial membrane | 3.5.1.- | CLD1 [YGR110W] | 22345606
CL (1-18:0, 2-16:1, 3-16:0, 4-18:1) phospholipase (3-position), mitochondrial membrane | H2O + cardiolipin (1-18:0, 2-16:1, 3-16:0, 4-18:1) → H+ + palmitate + monolysocardiolipin (1-18:0, 2-16:1, 4-18:1) | mitochondrial membrane | 3.5.1.- | CLD1 [YGR110W] | 22345606
CL (1-18:1, 2-16:1, 3-16:0, 4-16:1) phospholipase (3-position), mitochondrial membrane | H2O + cardiolipin (1-18:1, 2-16:1, 3-16:0, 4-16:1) → H+ + palmitate + monolysocardiolipin (1-18:1, 2-16:1, 4-16:1) | mitochondrial membrane | 3.5.1.- | CLD1 [YGR110W] | 22345606
CL (1-18:1, 2-16:1, 3-18:0, 4-16:1) phospholipase (3-position), mitochondrial membrane | H2O + cardiolipin (1-18:1, 2-16:1, 3-18:0, 4-16:1) → H+ + stearate + monolysocardiolipin (1-18:1, 2-16:1, 4-16:1) | mitochondrial membrane | 3.5.1.- | CLD1 [YGR110W] | 22345606
CL (1-18:1, 2-16:1, 3-16:0, 4-18:1) phospholipase (3-position), mitochondrial membrane | H2O + cardiolipin (1-18:1, 2-16:1, 3-16:0, 4-18:1) → H+ + palmitate + monolysocardiolipin (1-18:1, 2-16:1, 4-18:1) | mitochondrial membrane | 3.5.1.- | CLD1 [YGR110W] | 22345606
CL (1-16:0, 2-18:1, 3-16:0, 4-16:1) phospholipase (3-position), mitochondrial membrane | H2O + cardiolipin (1-16:0, 2-18:1, 3-16:0, 4-16:1) → H+ + palmitate + monolysocardiolipin (1-16:0, 2-18:1, 4-16:1) | mitochondrial membrane | 3.5.1.- | CLD1 [YGR110W] | 22345606
CL (1-16:0, 2-18:1, 3-18:0, 4-16:1) phospholipase (3-position), mitochondrial membrane | H2O + cardiolipin (1-16:0, 2-18:1, 3-18:0, 4-16:1) → H+ + stearate + monolysocardiolipin (1-16:0, 2-18:1, 4-16:1) | mitochondrial membrane | 3.5.1.- | CLD1 [YGR110W] | 22345606
CL (1-16:0, 2-18:1, 3-16:0, 4-18:1) phospholipase (3-position), mitochondrial membrane | H2O + cardiolipin (1-16:0, 2-18:1, 3-16:0, 4-18:1) → H+ + palmitate + monolysocardiolipin (1-16:0, 2-18:1, 4-18:1) | mitochondrial membrane | 3.5.1.- | CLD1 [YGR110W] | 22345606
CL (1-16:1, 2-18:1, 3-16:0, 4-16:1) phospholipase (3-position), mitochondrial membrane | H2O + cardiolipin (1-16:1, 2-18:1, 3-16:0, 4-16:1) → H+ + palmitate + monolysocardiolipin (1-16:1, 2-18:1, 4-16:1) | mitochondrial membrane | 3.5.1.- | CLD1 [YGR110W] | 22345606
CL (1-16:1, 2-18:1, 3-18:0, 4-16:1) phospholipase (3-position), mitochondrial membrane | H2O + cardiolipin (1-16:1, 2-18:1, 3-18:0, 4-16:1) → H+ + stearate + monolysocardiolipin (1-16:1, 2-18:1, 4-16:1) | mitochondrial membrane | 3.5.1.- | CLD1 [YGR110W] | 22345606
CL (1-16:1, 2-18:1, 3-16:0, 4-18:1) phospholipase (3-position), mitochondrial membrane | H2O + cardiolipin (1-16:1, 2-18:1, 3-16:0, 4-18:1) → H+ + palmitate + monolysocardiolipin (1-16:1, 2-18:1, 4-18:1) | mitochondrial membrane | 3.5.1.- | CLD1 [YGR110W] | 22345606
lysoPC acyltransferase (1-16:0, 2-16:1), mitochondrial membrane | 1-acylglycerophosphocholine (16:0) + palmitoleoyl-CoA(4-) → phosphatidylcholine (1-16:0, 2-16:1) + CoA | mitochondrial membrane | - | - | -
lysoPC acyltransferase (1-16:0, 2-18:1), mitochondrial membrane | 1-acylglycerophosphocholine (16:0) + oleoyl-CoA → phosphatidylcholine (1-16:0, 2-18:1) + CoA | mitochondrial membrane | - | - | -
lysoPC acyltransferase (1-16:1, 2-16:1), mitochondrial membrane | 1-acylglycerophosphocholine (16:1) + palmitoleoyl-CoA(4-) → phosphatidylcholine (1-16:1, 2-16:1) + CoA | mitochondrial membrane | - | - | -
lysoPC acyltransferase (1-16:1, 2-18:1), mitochondrial membrane | 1-acylglycerophosphocholine (16:1) + oleoyl-CoA → phosphatidylcholine (1-16:1, 2-18:1) + CoA | mitochondrial membrane | - | - | -
lysoPC acyltransferase (1-18:0, 2-16:1), mitochondrial membrane | 1-acylglycerophosphocholine (18:0) + palmitoleoyl-CoA(4-) → phosphatidylcholine (1-18:0, 2-16:1) + CoA | mitochondrial membrane | - | - | -
lysoPC acyltransferase (1-18:0, 2-18:1), mitochondrial membrane | 1-acylglycerophosphocholine (18:0) + oleoyl-CoA → phosphatidylcholine (1-18:0, 2-18:1) + CoA | mitochondrial membrane | - | - | -
lysoPC acyltransferase (1-18:1, 2-16:1), mitochondrial membrane | 1-acylglycerophosphocholine (18:1) + palmitoleoyl-CoA(4-) → phosphatidylcholine (1-18:1, 2-16:1) + CoA | mitochondrial membrane | - | - | -
lysoPC acyltransferase (1-18:1, 2-18:1), mitochondrial membrane | 1-acylglycerophosphocholine (18:1) + oleoyl-CoA → phosphatidylcholine (1-18:1, 2-18:1) + CoA | mitochondrial membrane | - | - | -
PC phospholipase B (1-16:0, 2-16:1), cell envelope | phosphatidylcholine (1-16:0, 2-16:1) + H2O → H+ + 1-acylglycerophosphocholine (16:0) + palmitoleate | cell envelope | 3.1.1.5 | PLB1 [YMR008C] | 22345606
LPC phospholipase B (16:0), cell envelope | H2O + 1-acylglycerophosphocholine (16:0) → H+ + sn-glycero-3-phosphocholine + palmitate | cell envelope | 3.1.1.5 | PLB1 [YMR008C] | 22345606
PC phospholipase B (1-16:1, 2-16:1), cell envelope | H2O + phosphatidylcholine (1-16:1, 2-16:1) → H+ + palmitoleate + 1-acylglycerophosphocholine (16:1) | cell envelope | 3.1.1.5 | PLB1 [YMR008C] | 22345606
LPC phospholipase B (16:1), cell envelope | H2O + 1-acylglycerophosphocholine (16:1) → H+ + sn-glycero-3-phosphocholine + palmitoleate | cell envelope | 3.1.1.5 | PLB1 [YMR008C] | 22345606
PC phospholipase B (1-18:0, 2-16:1), cell envelope | H2O + phosphatidylcholine (1-18:0, 2-16:1) → H+ + palmitoleate + 1-acylglycerophosphocholine (18:0) | cell envelope | 3.1.1.5 | PLB1 [YMR008C] | 22345606
LPC phospholipase B (18:0), cell envelope | H2O + 1-acylglycerophosphocholine (18:0) → H+ + sn-glycero-3-phosphocholine + stearate | cell envelope | 3.1.1.5 | PLB1 [YMR008C] | 22345606
PC phospholipase B (1-18:1, 2-16:1), cell envelope | H2O + phosphatidylcholine (1-18:1, 2-16:1) → H+ + palmitoleate + 1-acylglycerophosphocholine (18:1) | cell envelope | 3.1.1.5 | PLB1 [YMR008C] | 22345606
LPC phospholipase B (18:1), cell envelope | H2O + 1-acylglycerophosphocholine (18:1) → H+ + sn-glycero-3-phosphocholine + oleate | cell envelope | 3.1.1.5 | PLB1 [YMR008C] | 22345606
PC phospholipase B (1-16:0, 2-18:1), cell envelope | H2O + phosphatidylcholine (1-16:0, 2-18:1) → H+ + 1-acylglycerophosphocholine (16:0) + oleate | cell envelope | 3.1.1.5 | PLB1 [YMR008C] | 22345606
PC phospholipase B (1-16:1, 2-18:1), cell envelope | H2O + phosphatidylcholine (1-16:1, 2-18:1) → H+ + 1-acylglycerophosphocholine (16:1) + oleate | cell envelope | 3.1.1.5 | PLB1 [YMR008C] | 22345606
PC phospholipase B (1-18:0, 2-18:1), cell envelope | H2O + phosphatidylcholine (1-18:0, 2-18:1) → H+ + 1-acylglycerophosphocholine (18:0) + oleate | cell envelope | 3.1.1.5 | PLB1 [YMR008C] | 22345606
PC phospholipase B (1-18:1, 2-18:1), cell envelope | H2O + phosphatidylcholine (1-18:1, 2-18:1) → H+ + 1-acylglycerophosphocholine (18:1) + oleate | cell envelope | 3.1.1.5 | PLB1 [YMR008C] | 22345606
PE phospholipase B (1-16:0, 2-16:1), cell envelope | H2O + phosphatidylethanolamine (1-16:0, 2-16:1) → H+ + palmitoleate + 1-acylglycerophosphoethanolamine (16:0) | cell envelope | 3.1.1.5 | PLB2 [YMR006C] or PLB1 [YMR008C] | 22345606
LPE phospholipase B (16:0), cell envelope | H2O + 1-acylglycerophosphoethanolamine (16:0) → H+ + palmitate + sn-glycero-3-phosphoethanolamine | cell envelope | 3.1.1.5 | PLB2 [YMR006C] or PLB1 [YMR008C] | 22345606
PE phospholipase B (1-16:1, 2-16:1), cell envelope | H2O + phosphatidylethanolamine (1-16:1, 2-16:1) → H+ + palmitoleate + 1-acylglycerophosphoethanolamine (16:1) | cell envelope | 3.1.1.5 | PLB2 [YMR006C] or PLB1 [YMR008C] | 22345606
LPE phospholipase B (16:1), cell envelope | H2O + 1-acylglycerophosphoethanolamine (16:1) → H+ + palmitoleate + sn-glycero-3-phosphoethanolamine | cell envelope | 3.1.1.5 | PLB2 [YMR006C] or PLB1 [YMR008C] | 22345606
PE phospholipase B (1-18:0, 2-16:1), cell envelope | H2O + phosphatidylethanolamine (1-18:0, 2-16:1) → H+ + palmitoleate + 1-acylglycerophosphoethanolamine (18:0) | cell envelope | 3.1.1.5 | PLB2 [YMR006C] or PLB1 [YMR008C] | 22345606
LPE phospholipase B (18:0), cell envelope | H2O + 1-acylglycerophosphoethanolamine (18:0) → H+ + stearate + sn-glycero-3-phosphoethanolamine | cell envelope | 3.1.1.5 | PLB2 [YMR006C] or PLB1 [YMR008C] | 22345606
PE phospholipase B (1-18:1, 2-16:1), cell envelope | H2O + phosphatidylethanolamine (1-18:1, 2-16:1) → H+ + palmitoleate + 1-acylglycerophosphoethanolamine (18:1) | cell envelope | 3.1.1.5 | PLB2 [YMR006C] or PLB1 [YMR008C] | 22345606
LPE phospholipase B (18:1), cell envelope | H2O + 1-acylglycerophosphoethanolamine (18:1) → H+ + oleate + sn-glycero-3-phosphoethanolamine | cell envelope | 3.1.1.5 | PLB2 [YMR006C] or PLB1 [YMR008C] | 22345606
PE phospholipase B (1-16:0, 2-18:1), cell envelope | H2O + phosphatidylethanolamine (1-16:0, 2-18:1) → H+ + oleate + 1-acylglycerophosphoethanolamine (16:0) | cell envelope | 3.1.1.5 | PLB2 [YMR006C] or PLB1 [YMR008C] | 22345606
PE phospholipase B (1-16:1, 2-18:1), cell envelope | H2O + phosphatidylethanolamine (1-16:1, 2-18:1) → H+ + oleate + 1-acylglycerophosphoethanolamine (16:1) | cell envelope | 3.1.1.5 | PLB2 [YMR006C] or PLB1 [YMR008C] | 22345606
PE phospholipase B (1-18:0, 2-18:1), cell envelope | H2O + phosphatidylethanolamine (1-18:0, 2-18:1) → H+ + oleate + 1-acylglycerophosphoethanolamine (18:0) | cell envelope | 3.1.1.5 | PLB2 [YMR006C] or PLB1 [YMR008C] | 22345606
PE phospholipase B (1-18:1, 2-18:1), cell envelope | H2O + phosphatidylethanolamine (1-18:1, 2-18:1) → H+ + oleate + 1-acylglycerophosphoethanolamine (18:1) | cell envelope | 3.1.1.5 | PLB2 [YMR006C] or PLB1 [YMR008C] | 22345606
PS phospholipase B (1-16:0, 2-16:1), cell envelope | H2O + phosphatidyl-L-serine (1-16:0, 2-16:1) → H+ + palmitoleate + 1-acylglycerophosphoserine (16:0) | cell envelope | 3.1.1.5 | PLB2 [YMR006C] or PLB3 [YOL011W] | 22345606
LPS phospholipase B (16:0), cell envelope | H2O + 1-acylglycerophosphoserine (16:0) → H+ + palmitate + sn-glycero-3-phosphoserine | cell envelope | 3.1.1.5 | PLB2 [YMR006C] or PLB3 [YOL011W] | 22345606
PS phospholipase B (1-16:1, 2-16:1), cell envelope | H2O + phosphatidyl-L-serine (1-16:1, 2-16:1) → H+ + palmitoleate + 1-acylglycerophosphoserine (16:1) | cell envelope | 3.1.1.5 | PLB2 [YMR006C] or PLB3 [YOL011W] | 22345606
LPS phospholipase B (16:1), cell envelope | H2O + 1-acylglycerophosphoserine (16:1) → H+ + palmitoleate + sn-glycero-3-phosphoserine | cell envelope | 3.1.1.5 | PLB2 [YMR006C] or PLB3 [YOL011W] | 22345606
PS phospholipase B (1-18:0, 2-16:1), cell envelope | H2O + phosphatidyl-L-serine (1-18:0, 2-16:1) → H+ + palmitoleate + 1-acylglycerophosphoserine (18:0) | cell envelope | 3.1.1.5 | PLB2 [YMR006C] or PLB3 [YOL011W] | 22345606
LPS phospholipase B (18:0), cell envelope | H2O + 1-acylglycerophosphoserine (18:0) → H+ + stearate + sn-glycero-3-phosphoserine | cell envelope | 3.1.1.5 | PLB2 [YMR006C] or PLB3 [YOL011W] | 22345606
PS phospholipase B (1-18:1, 2-16:1), cell envelope | H2O + phosphatidyl-L-serine (1-18:1, 2-16:1) → H+ + palmitoleate + 1-acylglycerophosphoserine (18:1) | cell envelope | 3.1.1.5 | PLB2 [YMR006C] or PLB3 [YOL011W] | 22345606
LPS phospholipase B (18:1), cell envelope | H2O + 1-acylglycerophosphoserine (18:1) → H+ + oleate + sn-glycero-3-phosphoserine | cell envelope | 3.1.1.5 | PLB2 [YMR006C] or PLB3 [YOL011W] | 22345606
PS phospholipase B (1-16:0, 2-18:1), cell envelope | H2O + phosphatidyl-L-serine (1-16:0, 2-18:1) → H+ + oleate + 1-acylglycerophosphoserine (16:0) | cell envelope | 3.1.1.5 | PLB2 [YMR006C] or PLB3 [YOL011W] | 22345606
PS phospholipase B (1-16:1, 2-18:1), cell envelope | H2O + phosphatidyl-L-serine (1-16:1, 2-18:1) → H+ + oleate + 1-acylglycerophosphoserine (16:1) | cell envelope | 3.1.1.5 | PLB2 [YMR006C] or PLB3 [YOL011W] | 22345606
PS phospholipase B (1-18:0, 2-18:1), cell envelope | H2O + phosphatidyl-L-serine (1-18:0, 2-18:1) → H+ + oleate + 1-acylglycerophosphoserine (18:0) | cell envelope | 3.1.1.5 | PLB2 [YMR006C] or PLB3 [YOL011W] | 22345606
PS phospholipase B (1-18:1, 2-18:1), cell envelope | H2O + phosphatidyl-L-serine (1-18:1, 2-18:1) → H+ + oleate + 1-acylglycerophosphoserine (18:1) | cell envelope | 3.1.1.5 | PLB2 [YMR006C] or PLB3 [YOL011W] | 22345606
PI phospholipase B (1-16:0, 2-16:1), cell envelope | 1-phosphatidyl-1D-myo-inositol (1-16:0, 2-16:1) + H2O → H+ + palmitoleate + 1-acylglycerophosphoinositol (16:0) | cell envelope | 3.1.1.5 | PLB3 [YOL011W] | 22345606
LPI phospholipase B (16:0), cell envelope | H2O + 1-acylglycerophosphoinositol (16:0) → 2 H+ + palmitate + 1-(sn-glycero-3-phospho)-1D-myo-inositol | cell envelope | 3.1.1.5 | PLB3 [YOL011W] | 22345606
PI phospholipase B (1-16:1, 2-16:1), cell envelope | 1-phosphatidyl-1D-myo-inositol (1-16:1, 2-16:1) + H2O → H+ + palmitoleate + 1-acylglycerophosphoinositol (16:1) | cell envelope | 3.1.1.5 | PLB3 [YOL011W] | 22345606
LPI phospholipase B (16:1), cell envelope | H2O + 1-acylglycerophosphoinositol (16:1) → 2 H+ + palmitoleate + 1-(sn-glycero-3-phospho)-1D-myo-inositol | cell envelope | 3.1.1.5 | PLB3 [YOL011W] | 22345606
PI phospholipase B (1-18:0, 2-16:1), cell envelope | 1-phosphatidyl-1D-myo-inositol (1-18:0, 2-16:1) + H2O → H+ + palmitoleate + 1-acylglycerophosphoinositol (18:0) | cell envelope | 3.1.1.5 | PLB3 [YOL011W] | 22345606
LPI phospholipase B (18:0), cell envelope | H2O + 1-acylglycerophosphoinositol (18:0) → 2 H+ + stearate + 1-(sn-glycero-3-phospho)-1D-myo-inositol | cell envelope | 3.1.1.5 | PLB3 [YOL011W] | 22345606
PI phospholipase B (1-18:1, 2-16:1), cell envelope | 1-phosphatidyl-1D-myo-inositol (1-18:1, 2-16:1) + H2O → H+ + palmitoleate + 1-acylglycerophosphoinositol (18:1) | cell envelope | 3.1.1.5 | PLB3 [YOL011W] | 22345606
LPI phospholipase B (18:1), cell envelope | H2O + 1-acylglycerophosphoinositol (18:1) → 2 H+ + oleate + 1-(sn-glycero-3-phospho)-1D-myo-inositol | cell envelope | 3.1.1.5 | PLB3 [YOL011W] | 22345606
PI phospholipase B (1-16:0, 2-18:1), cell envelope | 1-phosphatidyl-1D-myo-inositol (1-16:0, 2-18:1) + H2O → H+ + oleate + 1-acylglycerophosphoinositol (16:0) | cell envelope | 3.1.1.5 | PLB3 [YOL011W] | 22345606
PI phospholipase B (1-16:1, 2-18:1), cell envelope | 1-phosphatidyl-1D-myo-inositol (1-16:1, 2-18:1) + H2O → H+ + oleate + 1-acylglycerophosphoinositol (16:1) | cell envelope | 3.1.1.5 | PLB3 [YOL011W] | 22345606
PI phospholipase B (1-18:0, 2-18:1), cell envelope | 1-phosphatidyl-1D-myo-inositol (1-18:0, 2-18:1) + H2O → H+ + oleate + 1-acylglycerophosphoinositol (18:0) | cell envelope | 3.1.1.5 | PLB3 [YOL011W] | 22345606
PI phospholipase B (1-18:1, 2-18:1), cell envelope | 1-phosphatidyl-1D-myo-inositol (1-18:1, 2-18:1) + H2O → H+ + oleate + 1-acylglycerophosphoinositol (18:1) | cell envelope | 3.1.1.5 | PLB3 [YOL011W] | 22345606
PC phospholipase D (1-16:0, 2-16:1), cell envelope | H+ + phosphatidylcholine (1-16:0, 2-16:1) + H2O → choline + phosphatidate (1-16:0, 2-16:1) | cell envelope | 3.1.4.4 | SPO14 [YKR031C] | 22345606
PC phospholipase D (1-16:1, 2-16:1), cell envelope | H+ + H2O + phosphatidylcholine (1-16:1, 2-16:1) → choline + phosphatidate (1-16:1, 2-16:1) | cell envelope | 3.1.4.4 | SPO14 [YKR031C] | 22345606
PC phospholipase D (1-18:0, 2-16:1), cell envelope | H+ + H2O + phosphatidylcholine (1-18:0, 2-16:1) → choline + phosphatidate (1-18:0, 2-16:1) | cell envelope | 3.1.4.4 | SPO14 [YKR031C] | 22345606
PC phospholipase D (1-18:1, 2-16:1), cell envelope | H+ + H2O + phosphatidylcholine (1-18:1, 2-16:1) → choline + phosphatidate (1-18:1, 2-16:1) | cell envelope | 3.1.4.4 | SPO14 [YKR031C] | 22345606
PC phospholipase D (1-16:0, 2-18:1), cell envelope | H+ + H2O + phosphatidylcholine (1-16:0, 2-18:1) → choline + phosphatidate (1-16:0, 2-18:1) | cell envelope | 3.1.4.4 | SPO14 [YKR031C] | 22345606
PC phospholipase D (1-16:1, 2-18:1), cell envelope | H+ + H2O + phosphatidylcholine (1-16:1, 2-18:1) → choline + phosphatidate (1-16:1, 2-18:1) | cell envelope | 3.1.4.4 | SPO14 [YKR031C] | 22345606
PC phospholipase D (1-18:0, 2-18:1), cell envelope | H+ + H2O + phosphatidylcholine (1-18:0, 2-18:1) → choline + phosphatidate (1-18:0, 2-18:1) | cell envelope | 3.1.4.4 | SPO14 [YKR031C] | 22345606
PC phospholipase D (1-18:1, 2-18:1), cell envelope | H+ + H2O + phosphatidylcholine (1-18:1, 2-18:1) → choline + phosphatidate (1-18:1, 2-18:1) | cell envelope | 3.1.4.4 | SPO14 [YKR031C] | 22345606
Putative esterase YMR210W (EC 3.1.1.-) | H2O + 1-oleoyl-sn-glycerol → glycerol + H+ + oleate | cytoplasm | 3.1.1.- | MGL2 [YMR210W] | -

Subsystem: Glycerophospholipid metabolism